One subsystem of Mada106 (Talon-Jost/SynCom), a genome-scale metabolic model of an organism or community that the file does not name: 6 reactions and 6 genes.

1. meso-2,6-diaminoheptanedioate carboxy-lyase (L-lysine-forming), EC 4.1.1.20
   H+ + meso-2,6-Diaminopimelate -> CO2 + L-Lysine  (cytosol)
   Genes: gnl_DSMZ_unitig_0_quiver_consensus_818230_819582

2. ATP:L-aspartate 4-phosphotransferase, EC 2.7.2.4
   ATP + L-Aspartate <-> ADP + 4-Phospho-L-aspartate  (cytosol)
   Genes: gnl_DSMZ_unitig_0_quiver_consensus_2725569_2724358

3. L-Aspartate-4-semialdehyde:NADP+ oxidoreductase (phosphorylating), EC 1.2.1.11
   Phosphate + NADP + L-Aspartate4-semialdehyde <-> H+ + NADPH + 4-Phospho-L-aspartate  (cytosol)
   Genes: gnl_DSMZ_unitig_0_quiver_consensus_1946527_1945466

4. L-Aspartate-4-semialdehyde hydro-lyase (adding pyruvate and cyclizing), EC 4.3.3.7, 4.2.1.52
   Pyruvate + L-Aspartate4-semialdehyde -> H2O + H+ + (2S,4S)-4-Hydroxy-2,3,4,5-tetrahydrodipicolinate  (cytosol)
   Genes: gnl_DSMZ_unitig_0_quiver_consensus_1578445_1577696 or gnl_DSMZ_unitig_0_quiver_consensus_2058495_2057647

5. 2,3,4,5-Tetrahydrodipicolinate:NAD+ oxidoreductase, EC 1.17.1.8, 1.3.1.26
   H+ + NADH + (2S,4S)-4-Hydroxy-2,3,4,5-tetrahydrodipicolinate -> H2O + NAD + tetrahydrodipicolinate  (cytosol)
   Genes: gnl_DSMZ_unitig_0_quiver_consensus_2064901_2064173

6. 2,3,4,5-Tetrahydrodipicolinate:NADP+ oxidoreductase, EC 1.17.1.8, 1.3.1.26
   H+ + NADPH + (2S,4S)-4-Hydroxy-2,3,4,5-tetrahydrodipicolinate -> H2O + NADP + tetrahydrodipicolinate  (cytosol)
   Genes: gnl_DSMZ_unitig_0_quiver_consensus_2064901_2064173

Genes: gnl_DSMZ_unitig_0_quiver_consensus_818230_819582, gnl_DSMZ_unitig_0_quiver_consensus_2725569_2724358, gnl_DSMZ_unitig_0_quiver_consensus_1946527_1945466, gnl_DSMZ_unitig_0_quiver_consensus_1578445_1577696, gnl_DSMZ_unitig_0_quiver_consensus_2058495_2057647, gnl_DSMZ_unitig_0_quiver_consensus_2064901_2064173

Subsystem: L-lysine biosynthesis III